Reactions with no subsystem in an organism or community that the file does not name (part 3 of 5)
Subsystem of bin_002 (David-Lee86/min-com-choc), a genome-scale metabolic model of an organism or community that the file does not name. It holds 762 reactions and 577 genes.

311. RXN-10856
   D-erythro-7,8-dihydroneopterin ⇌ 7,8-dihydromonapterin  (cytosol)
   Genes: bin_002_contig11_5180_5575_+

312. RXN-10857
   7,8-dihydromonapterin → glycolaldehyde + 6-(hydroxymethyl)-7,8-dihydropterin  (cytosol)
   Genes: bin_002_contig11_5180_5575_+

313. RXN-16480
   D-erythro-7,8-dihydroneopterin + dioxygen ⇌ 7,8-dihydroxanthopterin + formate + glycolaldehyde + H+  (cytosol)
   Genes: bin_002_contig11_5180_5575_+

314. RXN0-723
   formate + CTP + H+ → dCTP + CO2 + H2O  (cytosol)
   Genes: bin_002_contig19_111610_113832_-

315. RIBONUCLEOSIDE-TRIP-REDUCT-RXN
   formate + a ribonucleoside triphosphate + H+ → a 2'-deoxyribonucleoside 5'-triphosphate + CO2 + H2O  (cytosol)
   Genes: bin_002_contig19_111610_113832_-

316. RXN0-724
   formate + UTP + H+ → dUTP + CO2 + H2O  (cytosol)
   Genes: bin_002_contig19_111610_113832_-

317. Formyl-L-methionyl peptide amidohydrolase (3.5.1.88-RXN)
   a [protein] N-terminal-formyl-L-methionine + H2O ⇌ an N-terminal L-methionyl-[protein] + formate  (cytosol)
   Genes: (bin_002_contig19_114882_115307_+) or (bin_002_contig1_68718_69278_-)

318. PPT-phosphatase (PROTEIN-TYROSINE-PHOSPHATASE-RXN)
   a [protein]-L-tyrosine phosphate + H2O → phosphate + a [protein]-L-tyrosine  (cytosol)
   Genes: (bin_002_contig13_411524_412270_-) or (bin_002_contig22_90514_90729_+) or (bin_002_contig22_90273_90494_+) or (bin_002_contig24_29879_30670_+) or (bin_002_contig23_1033_1701_+) or (bin_002_contig5_24062_24883_-)

319. RXN-16454
   a [protein]-L-tyrosine + 2 dioxygen → topaquinone + hydrogen peroxide + H+  (cytosol)

320. NADH:hydrogen-peroxide oxidoreductase (NADH-PEROXIDASE-RXN)
   H+ + hydrogen peroxide + NADH → 2 H2O + NAD+  (cytosol)
   Genes: (bin_002_contig9_13261_14577_-) or (bin_002_contig24_190217_191572_-)

321. L-Aspartate-ABC transport (TRANS-RXN0-222)
   ATP [cytosol] + L-aspartate [extracellular] + H2O [cytosol] → ADP [cytosol] + L-aspartate [cytosol] + phosphate [cytosol] + H+ [cytosol]
   Genes: (bin_002_contig15_72892_73533_-) or (bin_002_contig12_196914_197648_+) or (bin_002_contig5_28724_29464_-) or (bin_002_contig12_200210_201187_+)

322. RXN-10
   O-ureido-L-homoserine + L-aspartate + ATP → H+ + canavaninosuccinate + AMP + diphosphate  (cytosol)
   Genes: bin_002_contig12_161464_162699_+

323. L-Aspartate:ammonia ligase (AMP-forming) (RXN-22734)
   ATP + L-aspartate + ammonia → diphosphate + AMP + L-asparagine  (cytosol)

324. L-Aspartate:ammonia ligase (AMP-forming) (ASNSYNA-RXN)
   ATP + L-aspartate + ammonium → diphosphate + AMP + L-asparagine + H+  (cytosol)
   Genes: bin_002_contig12_341032_342039_-

325. 3-HYDROXYISOBUTYRATE-DEHYDROGENASE-RXN
   (S)-3-hydroxy-isobutanoate + NAD+ ⇌ H+ + NADH + (S)-methylmalonate-semialdehyde  (cytosol)
   Genes: bin_002_contig24_188158_188892_+

326. RXN-14056
   (R)-methylmalonate-semialdehyde ⇌ (S)-methylmalonate-semialdehyde  (cytosol)

327. adenylate cyclase (ADENYLATECYC-RXN)
   ATP → cyclic-AMP + diphosphate  (cytosol)
   Genes: bin_002_contig12_209906_210748_+

328. Adenosine 3',5'-phosphate 5'-nucleotidohydrolase (RXN0-5038)
   cyclic-AMP + H2O → H+ + AMP  (cytosol)
   Genes: (bin_002_contig5_15259_16458_+) or (bin_002_contig22_8799_9230_+)

329. ATP:ATP adenylyltransferase (cyclizing) (RXN-14338)
   2 ATP → 2 diphosphate + cyclic di-3',5'-adenylate  (cytosol)
   Genes: bin_002_contig12_209906_210748_+

330. Manganese-ABC transport (3.6.3.35-RXN)
   ATP [cytosol] + H2O [cytosol] + Mn2+ [extracellular] → ADP [cytosol] + phosphate [cytosol] + H+ [cytosol] + Mn2+ [cytosol]
   Genes: bin_002_contig17_36892_37647_+

331. xyloglucan XXLG oligosaccharide β-galactosidase (RXN-12398)
   XXLG xyloglucan oligosaccharide + H2O → XXXG xyloglucan oligosaccharide + Galactose  (cytosol)
   Genes: (bin_002_contig14_138265_139224_+) or (bin_002_contig14_119129_120640_-) or (bin_002_contig14_120646_121179_-) or (bin_002_contig14_136401_138281_+)

332. RXN-14409
   aldehydo-D-galactose ⇌ Galactose  (cytosol)

333. 3.2.1.23-RXN
   a β-D-galactoside + H2O → a non galactosylated galactose acceptor + Galactose  (cytosol)
   Genes: (bin_002_contig14_138265_139224_+) or (bin_002_contig14_119129_120640_-) or (bin_002_contig14_120646_121179_-) or (bin_002_contig14_136401_138281_+)

334. RXN-19765
   p-nitrophenyl-β-D-galactoside + H2O → 4-nitrophenol + Galactose + H+  (cytosol)
   Genes: (bin_002_contig14_138265_139224_+) or (bin_002_contig14_119129_120640_-) or (bin_002_contig14_120646_121179_-) or (bin_002_contig14_136401_138281_+)

335. (R,R)-Tartrate hydro-lyase (LTARTDEHYDRA-RXN)
   L-tartrate → oxaloacetate + H2O  (cytosol)
   Genes: (bin_002_contig17_32681_33292_-) or (bin_002_contig17_33289_33831_-) or (bin_002_contig17_33828_34220_-)

336. 2',3'-cyclic-nucleotide 3'-phosphodiesterase (RXN-12057)
   adenosine 2',3'-cyclic monophosphate + H2O → H+ + adenosine 2'-monophosphate  (cytosol)
   Genes: bin_002_contig15_59762_60568_-

337. 2',3'-cyclic-nucleotide 3'-phosphodiesterase (3.1.4.37-RXN)
   a ribonucleoside 2',3'-cyclic phosphate + H2O → a ribonucleoside 2'-phosphate + H+  (cytosol)
   Genes: bin_002_contig15_59762_60568_-

338. 2',3'-cyclic-nucleotide 3'-phosphodiesterase (RXN-12058)
   guanosine 2',3'-cyclic monophosphate + H2O → H+ + guanosine 2'-monophosphate  (cytosol)
   Genes: bin_002_contig15_59762_60568_-

339. RXN-20673
   3-deoxy-D-arabino-heptulosonate 7-phosphate → 3-deoxy-D-arabino-heptulopyranuronate 7-phosphate  (cytosol)

340. RXN-20674
   3-deoxy-D-arabino-heptulopyranuronate 7-phosphate → 3-dehydroquinate + phosphate  (cytosol)

341. xyloglucan XLXG oligosaccharide β-galactosidase (RXN-12399)
   XLXG xyloglucan oligosaccharide + H2O → XXXG xyloglucan oligosaccharide + Galactose  (cytosol)
   Genes: (bin_002_contig14_138265_139224_+) or (bin_002_contig14_119129_120640_-) or (bin_002_contig14_120646_121179_-) or (bin_002_contig14_136401_138281_+)

342. 2',3'-cyclic-nucleotide 3'-phosphodiesterase (RXN-12059)
   cytidine 2',3'-cyclic monophosphate + H2O → H+ + cytidine 2'-monophosphate  (cytosol)
   Genes: bin_002_contig15_59762_60568_-

343. ATP phosphohydrolase (teichoic-acid-exporting) (3.6.3.40-RXN)
   a polyisoprenyl-teichoic acid [cytosol] + H2O [cytosol] + ATP [cytosol] → a polyisoprenyl-teichoic acid [extracellular] + phosphate [cytosol] + ADP [cytosol] + H+ [cytosol]
   Genes: bin_002_contig13_174563_175654_-

344. 2',3'-cyclic-nucleotide 3'-phosphodiesterase (RXN-12060)
   uridine 2'3'-cyclic monophosphate + H2O → H+ + uridine 2'-monophosphate  (cytosol)
   Genes: bin_002_contig15_59762_60568_-

345. ATP:(R)-mevalonate 5-phosphotransferase (MEVALONATE-KINASE-RXN)
   (R)-mevalonate + ATP ⇌ H+ + (R)-5-phosphomevalonate + ADP  (cytosol)
   Genes: bin_002_contig18_73002_73940_+

346. ATP:(R)-5-phosphomevalonate phosphotransferase (PHOSPHOMEVALONATE-KINASE-RXN)
   (R)-5-phosphomevalonate + ATP ⇌ (R)-mevalonate diphosphate + ADP  (cytosol)
   Genes: bin_002_contig18_74968_76083_+

347. ATP:(R)-5-diphosphomevalonate carboxy-lyase (dehydrating) (DIPHOSPHOMEVALONTE-DECARBOXYLASE-RXN)
   (R)-mevalonate diphosphate + ATP → 3-methylbut-3-en-1-yl diphosphate + CO2 + ADP + phosphate  (cytosol)
   Genes: (bin_002_contig18_74016_74609_+) or (bin_002_contig18_74615_74941_+)

348. Isopentenyl-diphosphate delta3-delta2-isomerase (IPPISOM-RXN)
   3-methylbut-3-en-1-yl diphosphate ⇌ prenyl diphosphate  (cytosol)
   Genes: (bin_002_contig18_76490_77200_+) or (bin_002_contig18_76092_76355_+)

349. IPP transferase (RXN0-6274)
   prenyl diphosphate + an adenosine37 in tRNA → N6-(3-methylbut-2-en-1-yl)-adenosine37 in tRNA + diphosphate  (cytosol)
   Genes: bin_002_contig18_203934_204869_-

350. TRANS-RXN-314
   [2-(βGlcNac)-Rib-ol-P]n-[2-(αGlcNac)-Rib-ol-P]-Gro-P-Gro-P-ManNAc-GlcNAc-PP-undecaprenol [cytosol] + ATP [cytosol] + H2O [cytosol] → [2-(βGlcNac)-Rib-ol-P]n-[2-(αGlcNac)-Rib-ol-P]-Gro-P-Gro-P-ManNAc-GlcNAc-PP-undecaprenol [extracellular] + ADP [cytosol] + phosphate [cytosol] + H+ [cytosol]
   Genes: bin_002_contig13_174563_175654_-

351. PSUI (TRNA-PSEUDOURIDINE-SYNTHASE-I-RXN)
   a uridine38-40 in tRNA → a pseudouridine38-40 in tRNA  (cytosol)
   Genes: bin_002_contig17_18670_19506_+

352. rxn13771 (RXN-14692)
   2 NADH + 2 H+ + dioxygen → 2 NAD+ + 2 H2O  (cytosol)
   Genes: bin_002_contig14_101398_102750_-

353. RXN-22913
   2-dehydropantoate + NADH + H+ → (S)-pantoate + NAD+  (cytosol)
   Genes: (bin_002_contig16_399_1382_-) or (bin_002_contig24_201073_202059_+) or (bin_002_contig3_19667_20698_-)

354. oligosaccharide glycerophosphotransferase (PGLYCEROLTRANSI-RXN)
   a phosphatidylglycerol + an osmoregulated periplasmic glucan ⇌ an osmoregulated periplasmic glucan with phosphoglycerol substituent + a 1,2-diacyl-sn-glycerol + H+  (cytosol)
   Genes: (bin_002_contig4_4415_6559_-) or (bin_002_contig24_162515_164527_-)

355. 1,2-diacylglycerol kinase (ambiguous) (DIACYLGLYKIN-RXN)
   ATP + a 1,2-diacyl-sn-glycerol → H+ + a phosphatidate + ADP  (cytosol)
   Genes: (bin_002_contig17_88082_89104_+) or (bin_002_contig21_138469_138885_-)

356. rxn03330 (RXN-7572)
   3-(imidazol-5-yl)lactate + NAD+ ⇌ 3-(imidazol-5-yl)pyruvate + NADH + H+  (cytosol)
   Genes: (bin_002_contig13_168606_169613_-) or (bin_002_contig15_113463_113912_-) or (bin_002_contig13_20542_21504_+) or (bin_002_contig15_112996_113451_-) or (bin_002_contig1_75264_76286_+) or (bin_002_contig4_41588_42547_+) or (bin_002_contig17_40277_41206_+)

357. RXN-15137
   L-selenocystathionine → 2-aminoprop-2-enoate + seleno-L-homocysteine  (cytosol)

358. RXN-12730
   seleno-L-homocysteine + 5-methyltetrahydropteroyl tri-L-glutamate → L-selenomethionine + tetrahydropteroyl tri-L-glutamate  (cytosol)
   Genes: (bin_002_contig10_76193_77353_-) or (bin_002_contig10_75048_75860_-) or (bin_002_contig11_15866_16984_-)

359. RNA*DNA hybrid ribonucleotidohydrolase (3.1.26.4-RXN)
   a RNA-DNA hybrid + H2O → DNA + a nucleoside 5'-monophosphate  (cytosol)
   Genes: (bin_002_contig13_157245_157691_+) or (bin_002_contig24_151658_152521_-) or (bin_002_contig21_30654_31271_-)

360. nucleoside monophosphate kinase (NUCLEOSIDE-PHOSPHATE-KINASE-RXN)
   a nucleoside 5'-monophosphate + ATP → a nucleoside diphosphate + ADP  (cytosol)
   Genes: (bin_002_contig17_5495_6154_+) or (bin_002_contig12_88472_89149_+) or (bin_002_contig18_180757_181377_-) or (bin_002_contig21_57051_57563_-)

361. RXN1YI0-21
   dioxygen [extracellular] + 4 H+ [extracellular] + 4 e- [cytosol] → 2 H2O [extracellular]

362. RXN0-5267.cp (TRANS-RXN-395)
   4 H+ [extracellular] → 4 H+ [cytosol]

363. L-Homocysteine hydrogen-sulfide-lyase (deaminating) (HOMOCYSTEINE-DESULFHYDRASE-RXN)
   H2O + L-homocysteine → hydrogen sulfide + 2-oxobutanoate + ammonium  (cytosol)
   Genes: bin_002_contig13_257688_258833_+

364. RXN-19555
   S-(4-hydroxy-2-methylpentan-2-yl)-L-cysteine → 2-aminoprop-2-enoate + 4-methyl-4-sulfanylpentan-2-ol  (cytosol)

365. Xanthosine ribohydrolase (RXN0-363)
   xanthosine + H2O → D-ribofuranose + xanthine  (cytosol)
   Genes: (bin_002_contig19_19274_20254_-) or (bin_002_contig24_152669_153634_-) or (bin_002_contig13_159622_160548_+)

366. RXN-14882
   aldehydo-D-ribose ⇌ D-ribofuranose  (cytosol)

367. ANase (PURINE-NUCLEOSIDASE-RXN)
   H2O + a purine ribonucleoside → D-ribofuranose + a purine base  (cytosol)
   Genes: (bin_002_contig19_19274_20254_-) or (bin_002_contig24_152669_153634_-) or (bin_002_contig13_159622_160548_+)

368. 16S rRNA (adenine1518-N6/adenine1519-N6)-dimethyltransferase (RXN-11633)
   4 S-adenosyl-L-methionine + adenine1518/adenine1519 in 16S rRNA → N6-dimethyladenine1518/N6-dimethyladenine1519in 16S rRNA + 4 S-adenosyl-L-homocysteine + 4 H+  (cytosol)
   Genes: bin_002_contig13_82771_83658_-

369. Adrenodoxin reductase (FLAVONADPREDUCT-RXN)
   a reduced flavodoxin + NADP+ ⇌ an oxidized flavodoxin + NADPH + H+  (cytosol)
   Genes: bin_002_contig24_158232_159227_+

370. RXN-19772
   NADP+ [extracellular] + H+ [extracellular] + 2 e- [cytosol] → NADPH [extracellular]

371. cyclodextrinase (CYCLOMALTODEXTRINASE-RXN)
   H2O + a cyclodextrin → a maltodextrin  (cytosol)
   Genes: bin_002_contig24_13080_14870_+

372. RXN-20894
   ampicillin + H2O → (4S)-2-[(S)-[(2R)-2-amino-2-phenylacetamido](carboxylato)methyl]-5,5-dimethyl-1,3-thiazolidine-4-carboxylate + H+  (cytosol)
   Genes: (bin_002_contig13_72882_73178_-) or (bin_002_contig13_73259_73396_-) or (bin_002_contig15_105335_106465_-) or (bin_002_contig13_72574_72822_-)

373. neopullulanase (3.2.1.135-RXN)
   pullulan + H2O → panose  (cytosol)
   Genes: bin_002_contig24_13080_14870_+

374. RXN-11196
   D-proline + a ubiquinone → 1-pyrroline-2-carboxylate + a ubiquinol + H+  (cytosol)
   Genes: bin_002_contig18_37477_38616_-

375. RXN-17127
   a [lipoyl-carrier protein]-L-lysine + (R)-lipoate + ATP → a [lipoyl-carrier protein]-N6-[(R)-lipoyl]-L-lysine + AMP + diphosphate + H+  (cytosol)
   Genes: (bin_002_contig24_112682_113695_+) or (bin_002_contig24_30682_31692_+)

376. RXN-17362
   a [prolipoprotein]-S-1,2-diacyl-sn-glyceryl-L-cysteine + H2O ⇌ an (S-diacyl-sn-glyceryl)-L-cysteinyl-[apolipoprotein] + a lipoprotein signal peptide  (cytosol)
   Genes: bin_002_contig18_34143_34592_-

377. lipoate--GcvH protein ligase (RXN0-1141)
   [glycine cleavage system lipoyl-carrier protein]-L-lysine + ATP + (R)-lipoate → AMP + diphosphate + a [glycine-cleavage complex H protein] N6-[(R)-lipoyl]-L-lysine + H+  (cytosol)
   Genes: (bin_002_contig24_112682_113695_+) or (bin_002_contig24_30682_31692_+)

378. deoxynucleoside kinase (RXN-14093)
   2'-deoxycytidine + ATP → dCMP + ADP + H+  (cytosol)
   Genes: bin_002_contig15_137770_138357_-

379. UTP:ammonia ligase(ADP-forming) (RXN-14325)
   ATP + UTP + ammonia → ADP + phosphate + CTP + H+  (cytosol)

380. RXN0-7080
   CTP + 2 hydroxyl radical → 5-hydroxy-CTP + H2O  (cytosol)

381. -C-C-A pyrophosphorylase (TRNA-CYTIDYLYLTRANSFERASE-RXN)
   a tRNA precursor + 2 CTP + ATP → a tRNA containing a 3' CCA end + 3 diphosphate  (cytosol)
   Genes: bin_002_contig21_48853_50076_-

382. RXN-22914
   (R)-4'-phosphopantothenate + CTP + H+ → (R)-4'-phosphopantothenoyl-cytidylate + diphosphate  (cytosol)

383. RXN-22915
   (R)-4'-phosphopantothenoyl-cytidylate + L-cysteine → (R)-4'-phosphopantothenoyl-L-cysteine + CMP + 2 H+  (cytosol)

384. phosphatidate cytidylyltransferase (RXN0-5515)
   CTP + a 2,3,4-saturated 1,2-diacyl-sn-glycerol 3-phosphate + H+ → diphosphate + a CDP-2,3,4-saturated-diacylglycerol  (cytosol)
   Genes: (bin_002_contig21_197148_197402_-) or (bin_002_contig21_197399_197932_-)

385. RXN-20524
   CTP + a 1-acyl-2-arachidonoyl-sn-glycerol 3-phosphate + H+ → a CDP-1-acyl-2-arachidonoyl-glycerol + diphosphate  (cytosol)
   Genes: (bin_002_contig21_197148_197402_-) or (bin_002_contig21_197399_197932_-)

386. CTP: 2-C-Methyl-D-erythritol 4-phosphate cytidylyltransferase (2.7.7.60-RXN)
   H+ + 2-C-methyl-D-erythritol 4-phosphate + CTP ⇌ 4-(cytidine 5'-diphospho)-2-C-methyl-D-erythritol + diphosphate  (cytosol)
   Genes: (bin_002_contig18_152556_153296_-) or (bin_002_contig18_1467_2195_-)

387. ATP: 4-(Cytidine 5'-diphospho)-2-C-methyl-D-erythritol (2.7.1.148-RXN)
   4-(cytidine 5'-diphospho)-2-C-methyl-D-erythritol + ATP ⇌ H+ + 2-phospho-4-(cytidine 5'-diphospho)-2-C-methyl-D-erythritol + ADP  (cytosol)
   Genes: bin_002_contig13_81416_82282_-

388. 23S RNA PSI746 synthase (RXN-11843)
   uridine746 in 23S rRNA ⇌ a pseudouridine746 in 23S rRNA  (cytosol)
   Genes: bin_002_contig24_103923_104825_-

389. Pus9p (RXN-11842)
   a uridine32 in tRNA → a pseudouridine32 in tRNA  (cytosol)
   Genes: bin_002_contig24_103923_104825_-

390. SrtA (RXN-11146)
   H2O + a protein with LPXTG motif + a pentaglycine cross-bridge of peptidoglycan → a protein with LPXT carboxyl end attached to a pentaglycine cross-bridge of peptidoglycan + a peptide with an N-terminal glycine  (cytosol)
   Genes: bin_002_contig13_49659_50363_-

391. KETOGLUTREDUCT-RXN
   (R)-2-hydroxyglutarate + NAD+ ⇌ 2-oxoglutarate + NADH + H+  (cytosol)
   Genes: bin_002_contig13_290082_291260_+

392. (S)-alpha-hydroxyglutarate dehydrogenase (RXN-16701)
   (S)-2-hydroxyglutarate + NAD+ ⇌ 2-oxoglutarate + NADH + H+  (cytosol)
   Genes: bin_002_contig13_290082_291260_+

393. ATP-dependent DNase (3.1.21.3-RXN)
   ATP + a double stranded DNA + H2O → a double stranded DNA with 5'-terminal phosphate + ADP + phosphate  (cytosol)
   Genes: (bin_002_contig22_89846_90052_+) or (bin_002_contig22_89637_89807_+)

394. Adenosine 3',5'-phosphate 5'-nucleotidohydrolase (3.1.4.17-RXN)
   a nucleoside cyclic 3',5'-monophosphate + H2O → a nucleoside 5'-monophosphate + H+  (cytosol)
   Genes: bin_002_contig22_8799_9230_+

395. UDP-N-acetylmuramoyl-L-alanyl-D-glutamyl-L-lysine:alanyl-D-alanine (6.3.2.10-RXN)
   UDP-N-acetyl-α-D-muramoyl-L-alanyl-γ-D-glutamyl-L-lysine + D-alanyl-D-alanine + ATP → H+ + UDP-N-acetyl-α-D-muramoyl-L-alanyl-γ-D-glutamyl-L-lysyl-D-alanyl-D-alanine + phosphate + ADP  (cytosol)
   Genes: bin_002_contig13_45620_47026_-

396. D-alanyl-D-alanine-cleaving carboxypeptidase (3.4.17.14-RXN)
   UDP-N-acetyl-α-D-muramoyl-L-alanyl-γ-D-glutamyl-L-lysyl-D-alanyl-D-alanine + H2O → UDP-N-acetyl-α-D-muramoyl-L-alanyl-γ-D-glutamyl-L-lysyl-D-alanine + D-alanine  (cytosol)
   Genes: (bin_002_contig12_383273_383707_+) or (bin_002_contig12_383611_384045_+)

397. 2-Oxoglutaramate amidohydrolase (RXN-13072)
   2-oxoglutaramate + H2O → 2-oxoglutarate + ammonium  (cytosol)
   Genes: bin_002_contig13_109564_110394_-

398. RXN-13671
   isobutanal + CoA + NAD+ ⇌ isobutanoyl-CoA + NADH + H+  (cytosol)
   Genes: (bin_002_contig20_67653_70169_+) or (bin_002_contig13_188351_189718_+)

399. RXN-22608
   UDP-N-acetyl-α-D-muramoyl-L-alanyl-γ-D-glutamyl-meso-2,6-diaminopimelate + D-alanyl-D-lactate + ATP → UDP-N-acetyl-α-D-muramoyl-L-alanyl-γ-D-glutamyl-meso-2,6-diaminopimeloyl-D-alanyl-D-lactate + ADP + phosphate + H+  (cytosol)
   Genes: bin_002_contig13_45620_47026_-

400. RXN-22610
   UDP-N-acetyl-α-D-muramoyl-L-alanyl-γ-D-glutamyl-meso-2,6-diaminopimeloyl-D-alanyl-D-lactate + di-trans,octa-cis-undecaprenyl phosphate → Und-PP-Mur2Ac-L-Ala-γ-D-Glu-DAP-D-Ala-D-Lac + UMP  (cytosol)
   Genes: (bin_002_contig1_29788_29979_+) or (bin_002_contig1_30039_30752_+)

401. RXN-22611
   Und-PP-Mur2Ac-L-Ala-γ-D-Glu-DAP-D-Ala-D-Lac + UDP-N-acetyl-α-D-glucosamine → β-D-GlcNAc-(1→4)-Mur2Ac(oyl-L-Ala-γ-D-Glu-DAP-D-Ala-D-Lac)-PP-Und + UDP + H+  (cytosol)
   Genes: (bin_002_contig1_33067_33501_+) or (bin_002_contig1_32412_32981_+)

402. RXN-22613
   β-D-GlcNAc-(1→4)-Mur2Ac(oyl-L-Ala-γ-D-Glu-DAP-D-Ala-D-Lac)-PP-Und + H2O → ditrans,octacis-undecaprenyldiphospho-N-acetyl-(N-acetylglucosaminyl)muramate + L-alanyl-γ-D-glutamyl-meso-2,6-diaminopimeloyl-D-alanyl-D-lactate + H+  (cytosol)
   Genes: (bin_002_contig21_151054_151671_+) or (bin_002_contig21_151707_151901_+)

403. 3-methyladenine DNA glycosylase II (3.2.2.21-RXN)
   an alkylated DNA + H2O → a DNA containing an apurinic/apyrimidinic site + an alkylated nucleobase  (cytosol)
   Genes: bin_002_contig21_158849_159478_-

404. RXN-18380
   CDP-ribitol + Gro-P-Gro-P-ManNAc-GlcNAc-PP-undecaprenol → CMP + (Rib-ol-P)n-(Rib-ol)-P-Gro-P-Gro-P-ManNAc-GlcNAc-PP-undecaprenol + H+  (cytosol)
   Genes: (bin_002_contig21_329_514_+) or (bin_002_contig21_1352_3247_+) or (bin_002_contig21_701_883_+) or (bin_002_contig21_1011_1247_+) or (bin_002_contig18_2_337_-)

405. RXN-18007
   CDP-ribitol + Gro-P-Gro-P-ManNAc-GlcNAc-PP-undecaprenol → CMP + Rib-ol-P-Gro-P-Gro-P-ManNAc-GlcNAc-PP-undecaprenol + H+  (cytosol)
   Genes: (bin_002_contig21_329_514_+) or (bin_002_contig21_1352_3247_+) or (bin_002_contig21_701_883_+) or (bin_002_contig21_1011_1247_+) or (bin_002_contig18_2_337_-)

406. RXN-18008
   CDP-ribitol + Rib-ol-P-Gro-P-Gro-P-ManNAc-GlcNAc-PP-undecaprenol → CMP + (Rib-ol-P)n-(Rib-ol)-P-Gro-P-Gro-P-ManNAc-GlcNAc-PP-undecaprenol + H+  (cytosol)
   Genes: (bin_002_contig21_329_514_+) or (bin_002_contig21_1352_3247_+) or (bin_002_contig21_701_883_+) or (bin_002_contig21_1011_1247_+) or (bin_002_contig18_2_337_-)

407. RXN-21417
   glutaramate + H2O → glutarate + ammonium  (cytosol)
   Genes: bin_002_contig13_109564_110394_-

408. ATP phosphohydrolase (protein-secreting) (RXN-11109)
   wound RNA + ATP + H2O → an unwound RNA + ADP + phosphate + H+  (cytosol)
   Genes: (bin_002_contig13_43779_45365_-) or (bin_002_contig15_41060_42403_-)

409. RXN-20069
   succinamate + H2O → succinate + ammonium  (cytosol)
   Genes: bin_002_contig13_109564_110394_-

410. 23S rRNA (pseudouridine1915-N3)-methyltransferase (RXN-11592)
   S-adenosyl-L-methionine + a pseudouridine1915 in 23S rRNA → S-adenosyl-L-homocysteine + an N3-methylpseudouridine1915 in 23S rRNA + H+  (cytosol)
   Genes: bin_002_contig13_433748_434227_-

411. Glycerophosphodiester phosphodiesterase (Glycerophosphoserine) (RXN-14136)
   glycerophosphoserine + H2O → sn-glycerol 3-phosphate + L-serine + H+  (cytosol)
   Genes: (bin_002_contig10_46497_47183_+) or (bin_002_contig15_108949_109485_-) or (bin_002_contig18_204874_205608_-) or (bin_002_contig24_160341_161999_-) or (bin_002_contig15_107927_108934_-)

412. L-serine ammonia-lyase (4.3.1.17-RXN)
   L-serine → pyruvate + ammonium  (cytosol)
   Genes: (bin_002_contig13_57000_57902_-) or (bin_002_contig13_57918_58580_-)

413. L-Serine hydro-lyase (adding indoleglycerol-phosphate) (TRYPSYN-RXN)
   (1S,2R)-1-C-(indol-3-yl)glycerol 3-phosphate + L-serine → L-tryptophan + H2O + D-glyceraldehyde 3-phosphate  (cytosol)
   Genes: (bin_002_contig18_133753_134547_-) or (bin_002_contig18_134540_135739_-)

414. RXN0-2161
   a tRNAsec + L-serine + ATP → an L-seryl-[tRNAsec] + diphosphate + AMP  (cytosol)
   Genes: (bin_002_contig13_60572_61876_-) or (bin_002_contig12_385343_386620_+)

415. 2-Amino-4-hydroxy-6-(erythro-1,2,3-trihydroxypropyl) (4.2.3.12-RXN)
   7,8-dihydroneopterin 3'-triphosphate → (6R)-6-pyruvoyl-5,6,7,8-tetrahydropterin + triphosphate + H+  (cytosol)
   Genes: bin_002_contig13_428143_428346_-

416. 16S rRNA (guanine527-N7)-methyltransferase (RXN-11578)
   S-adenosyl-L-methionine + a guanine527 in 16S rRNA → S-adenosyl-L-homocysteine + an N7-methylguanine527 in 16S rRNA  (cytosol)
   Genes: bin_002_contig22_60712_61446_+

417. TRANS-RXN-238
   ATP [cytosol] + an (aminoalkyl)phosphonate [extracellular] + H2O [cytosol] → ADP [cytosol] + an (aminoalkyl)phosphonate [cytosol] + phosphate [cytosol] + H+ [cytosol]
   Genes: bin_002_contig12_97521_98291_-

418. glycerophosphorylethanolamine phosphodiesterase (RXN-14160)
   sn-glycero-3-phosphoethanolamine + H2O → sn-glycerol 3-phosphate + ethanolamine + H+  (cytosol)
   Genes: (bin_002_contig10_46497_47183_+) or (bin_002_contig15_108949_109485_-) or (bin_002_contig18_204874_205608_-) or (bin_002_contig24_160341_161999_-) or (bin_002_contig15_107927_108934_-)

419. RXN-15889
   an apo-[EntF L-seryl-carrier protein] + CoA ⇌ a holo-[EntF L-seryl-carrier protein] + adenosine 3',5'-bisphosphate + H+  (cytosol)
   Genes: bin_002_contig13_42308_42670_-

420. RXN-10994
   an apo-[VibB aryl-carrier protein] + CoA ⇌ a holo-[VibB aryl-carrier protein] + adenosine 3',5'-bisphosphate + H+  (cytosol)
   Genes: bin_002_contig13_42308_42670_-

421. RXN-10674
   an apo-AsbD acyl-carrier protein + CoA ⇌ adenosine 3',5'-bisphosphate + a holo-[AsbD acyl-carrier protein] + H+  (cytosol)
   Genes: bin_002_contig13_42308_42670_-

422. Adenosine 3',5'-bisphosphate 3'(2')-phosphohydrolase (325-BISPHOSPHATE-NUCLEOTIDASE-RXN)
   adenosine 3',5'-bisphosphate + H2O → phosphate + AMP  (cytosol)
   Genes: (bin_002_contig15_42406_43362_-) or (bin_002_contig10_81931_82602_+) or (bin_002_contig10_81626_81886_+)

423. ABC-23-RXN.cp (ABC-23-RXN)
   ATP [cytosol] + H2O [cytosol] + an alkylphosphonate [extracellular] → ADP [cytosol] + phosphate [cytosol] + an alkylphosphonate [cytosol] + H+ [cytosol]
   Genes: bin_002_contig12_97521_98291_-

424. RXN-20556
   sn-glycero-3-phospho-N-(arachidonoyl)ethanolamine + H2O → anandamide + sn-glycerol 3-phosphate + H+  (cytosol)
   Genes: (bin_002_contig10_46497_47183_+) or (bin_002_contig15_108949_109485_-) or (bin_002_contig18_204874_205608_-) or (bin_002_contig24_160341_161999_-) or (bin_002_contig15_107927_108934_-)

425. Pyrophosphate phosphohydrolase (INORGPYROPHOSPHAT-RXN)
   H2O + diphosphate → H+ + 2 phosphate  (cytosol)
   Genes: bin_002_contig21_14108_15037_-

426. 5-methyluridine54 tRNA methyltransferase (TRNA-URACIL-5--METHYLTRANSFERASE-RXN)
   S-adenosyl-L-methionine + a uracil54 in tRNA → a 5-methyluracil54 in tRNA + S-adenosyl-L-homocysteine + H+  (cytosol)
   Genes: bin_002_contig22_36335_37780_-

427. 2-Amino-3-carboxymuconate semialdehyde carboxy-lyase (AMINO-CARBOXYMUCONATE-SEMIALDEHYDE-RXN)
   2-amino-3-carboxymuconate-6-semialdehyde + H+ → (2Z,4E)-2-amino-6-oxohexa-2,4-dienoate + CO2  (cytosol)
   Genes: bin_002_contig22_34534_35583_+

428. RXN-10723
   (2Z,4E)-2-amino-6-oxohexa-2,4-dienoate → picolinate + H2O + H+  (cytosol)

429. 16S PsiI516 synthase (RXN-11833)
   a uridine516 in 16S rRNA ⇌ a 16S rRNA pseudouridine516  (cytosol)
   Genes: (bin_002_contig10_38137_38601_+) or (bin_002_contig10_38682_38876_+)

430. RXN-19477
   an apo [peptidyl-carrier protein] + CoA → adenosine 3',5'-bisphosphate + a holo [peptidyl-carrier protein] + H+  (cytosol)
   Genes: bin_002_contig13_42308_42670_-

431. RXN-14900
   2-O-(α-D-mannosyl)-D-glycerate + H2O → D-glycerate + α-D-mannopyranose  (cytosol)
   Genes: bin_002_contig22_23165_25795_+

432. RXN-19493
   an apo-[aryl-carrier protein] + CoA → adenosine 3',5'-bisphosphate + a holo-[aryl-carrier protein] + H+  (cytosol)
   Genes: bin_002_contig13_42308_42670_-

433. TRANS-RXN0-573
   ATP [cytosol] + a glycerophosphodiester [extracellular] + H2O [cytosol] → ADP [cytosol] + a glycerophosphodiester [cytosol] + phosphate [cytosol] + H+ [cytosol]
   Genes: (bin_002_contig10_42517_43347_+) or (bin_002_contig10_42242_42604_+)

434. rxn11040 (RXN-3341)
   D-gluconate 6-phosphate + NAD+ ⇌ D-ribulose 5-phosphate + CO2 + NADH  (cytosol)
   Genes: (bin_002_contig18_238283_239719_-) or (bin_002_contig4_35856_36752_+)

435. ENTDB-RXN
   an apo-[EntB aryl-carrier protein] + CoA → a holo-[EntB aryl-carrier protein] + adenosine 3',5'-bisphosphate + H+  (cytosol)
   Genes: bin_002_contig13_42308_42670_-

436. RXN66-634
   a dodecanoyl-[acp domain within a fatty acid synthase] + H2O → a holo-[acyl carrier protein] domain within a fatty acid synthase + laurate + H+  (cytosol)
   Genes: bin_002_contig12_91881_92666_+

437. Dodecanoyl-[acyl-carrier-protein] hydrolase (3.1.2.21-RXN)
   a dodecanoyl-[acp] + H2O → a soluble [acyl-carrier protein] + laurate + H+  (cytosol)
   Genes: bin_002_contig12_91881_92666_+

438. alpha-keto acid-omega-amidase (OMEGA-AMIDASE-RXN)
   a monoamide of a dicarboxylate + H2O → a dicarboxylate + ammonium  (cytosol)
   Genes: bin_002_contig13_109564_110394_-

439. S-adenosyl-L-methionine:tRNA (adenine22-N1)-methyltransferase (RXN-12472)
   S-adenosyl-L-methionine + an adenine22 in tRNA → N1-methyladenine22 in tRNA + S-adenosyl-L-homocysteine + H+  (cytosol)
   Genes: (bin_002_contig21_80601_80939_-) or (bin_002_contig21_80197_80604_-)

440. 16S rRNA (cytidine1402-2'-O)-methyltransferase (RXN-11637)
   S-adenosyl-L-methionine + a cytidine1402 in 16S rRNA → S-adenosyl-L-homocysteine + a 2'-O-methylcytidine1402 in 16S rRNA + H+  (cytosol)
   Genes: bin_002_contig12_90981_91877_+

441. 7-methylguanine transfer ribonucleate methylase (TRNA-GUANINE-N7--METHYLTRANSFERASE-RXN)
   S-adenosyl-L-methionine + a guanine46 in tRNA → an N7-methylguanine46 in tRNA + S-adenosyl-L-homocysteine  (cytosol)
   Genes: (bin_002_contig9_604_1302_-) or (bin_002_contig8_3662_4360_+)

442. alanine-phenylalanine-proline arylamidase (3.4.11.4-RXN)
   a tripeptide + H2O → a proteinogenic amino acid + a dipeptide  (cytosol)
   Genes: bin_002_contig21_77911_79149_-

443. R4-RXN
   an organic hydroperoxide + NADH + H+ → an alcohol + H2O + NAD+  (cytosol)
   Genes: bin_002_contig15_84147_84764_-

444. S-Adenosyl-L-methionine:L-homocysteine S-methyltransferase (HOMOCYSTEINE-S-METHYLTRANSFERASE-RXN)
   S-adenosyl-L-methionine + L-homocysteine → L-methionine + S-adenosyl-L-homocysteine + H+  (cytosol)
   Genes: (bin_002_contig10_8978_9907_+) or (bin_002_contig10_73178_75034_-)

445. RXN-16759
   an apo-[LYS2 L-2-aminoadipyl-carrier-protein] + CoA → adenosine 3',5'-bisphosphate + a holo-[LYS2 L-2-aminoadipyl-carrier-protein] + H+  (cytosol)
   Genes: bin_002_contig13_42308_42670_-

446. RXN-20691
   a reduced + NAD+ → an oxidized + NADH + H+  (cytosol)

447. rhomboid protease (3.4.21.105-RXN)
   H2O + type-1 transmembrane proteins → cleaved type-1 transmembrane proteins  (cytosol)
   Genes: bin_002_contig18_208701_209384_-

448. RXN66-1
   ethanol + hydrogen peroxide → 2 H2O + acetaldehyde  (cytosol)
   Genes: (bin_002_contig14_216980_217309_+) or (bin_002_contig14_216507_216905_+) or (bin_002_contig14_217438_217959_+)

449. RXN-20693
   2 glutathione + an organic hydroperoxide → glutathione disulfide + H2O + an alcohol  (cytosol)
   Genes: bin_002_contig15_84147_84764_-

450. 23S rRNA pseudouridine2605 synthase (RXN-11836)
   uridine2605 in 23S rRNA → a pseudouridine2605 in 23S rRNA  (cytosol)
   Genes: (bin_002_contig21_61978_62295_-) or (bin_002_contig21_62435_62692_-)

451. PepE gene product (Salmonella typhimurium) (3.4.13.21-RXN)
   a dipetide with an N-terminal L-aspartate + H2O → L-aspartate + a proteinogenic amino acid  (cytosol)
   Genes: bin_002_contig18_206575_207210_-

452. RXN-18694
   cyclic pyranopterin phosphate + 2 a thiocarboxylated [SAMP] C-terminal glycine + H2O → 2 a [SAMP] C-terminal glycine + molybdopterin + 4 H+  (cytosol)
   Genes: bin_002_contig8_21984_22403_+

453. 16S rRNA (guanine1207-N2)-methyltransferase (RXN-11576)
   S-adenosyl-L-methionine + a guanine1207 in 16S rRNA → S-adenosyl-L-homocysteine + an N2-methylguanine1207 in 16S rRNA + H+  (cytosol)
   Genes: bin_002_contig12_83537_84145_+

454. RXN-18357
   a folate + NADPH + H+ → a 7,8-dihydrofolate + NADP+  (cytosol)
   Genes: bin_002_contig21_44785_45276_-

455. 3.4.11.1-RXN
   a peptide with an N-terminal Xaa-L-proline + H2O → a proteinogenic amino acid + a peptide with an N-terminal L-proline + H+  (cytosol)
   Genes: (bin_002_contig18_194216_195136_-) or (bin_002_contig18_194076_194204_-)

456. Pro-X aminopeptidase (3.4.11.5-RXN)
   a peptide with an N-terminal L-proline + H2O → L-proline + a peptide  (cytosol)
   Genes: (bin_002_contig19_97402_97950_+) or (bin_002_contig13_396384_397280_-) or (bin_002_contig12_244619_245548_-) or (bin_002_contig19_97064_97321_+)

457. Dihydrofolate:NADP+ oxidoreductase (RXN-22709)
   folate + NADPH + H+ → 7,8-dihydrofolate monoglutamate + NADP+  (cytosol)
   Genes: bin_002_contig21_44785_45276_-

458. 5,6,7,8-Tetrahydrofolate:NADP+ oxidoreductase (RXN-19329)
   7,8-dihydrofolate monoglutamate + NADPH + H+ → 5,6,7,8-tetrahydrofolate + NADP+  (cytosol)
   Genes: bin_002_contig21_44785_45276_-

459. 3.4.11.1-RXN (3.4.11.9-RXN)
   a peptide with an N-terminal Xaa-L-proline + H2O → a proteinogenic amino acid + a peptide with an N-terminal L-proline + H+  (cytosol)
   Genes: (bin_002_contig18_194216_195136_-) or (bin_002_contig18_194076_194204_-)